BiGGr 562_28729: Metabolite Repair
Organism: Escherichia coli (genome 562.28729)
8 reactions and 2 genes.
The model file names no subsystems; reactions are grouped by the subsystem or pathway that their identifiers have in BiGG, VMH, KEGG or MetaCyc, so a group may be only a fragment of its pathway.

- ADP(3-) + (S)-NADPHX(4-) → adenosine 5'-monophosphate(2-) + hydron + NADPH(4-) + phosphate in the cytosol. NADPHX dehydratase, encoded by BAIKNLFN_01187.
- H2O + NADPH(4-) → (R)-NADPHX(4-) in the cytosol. NADPH hydratase, encoded by BAIKNLFN_03818.
- (R)-NADPHX(4-) ⇌ (S)-NADPHX(4-) in the cytosol. NADPHX epimerase, encoded by BAIKNLFN_01187.
- H2O + NADPH(4-) → (S)-NADPHX(4-) in the cytosol. NADPH hydratase, encoded by BAIKNLFN_03818.
- H2O + NADH(2-) → (R)-NADHX(2-) in the cytosol. NADH hydratase, encoded by BAIKNLFN_03818.
- (S)-NADHX(2-) ⇌ (R)-NADHX(2-) in the cytosol. NADHX epimerase, encoded by BAIKNLFN_01187.
- ADP(3-) + (S)-NADHX(2-) → adenosine 5'-monophosphate(2-) + hydron + NADH(2-) + phosphate in the cytosol. NADHX dehydratase, encoded by BAIKNLFN_01187.
- H2O + NADH(2-) → (S)-NADHX(2-) in the cytosol. NADH hydratase, encoded by BAIKNLFN_03818.